Peptidoglycan biosynthesis in Chlamydia pneumoniae
Subsystem of 83558.19 (emmamglass/PATHGENN), a genome-scale metabolic model of Chlamydia pneumoniae. It holds 5 reactions and 4 genes.
The model file names no subsystems; reactions are grouped by the subsystem or pathway that their identifiers have in BiGG, VMH, KEGG or MetaCyc, so a group may be only a fragment of its pathway.
The model names genes by KEGG entries, such as net:Neut_0908. These are probably homologs, not this organism's own genes.

reaction | equation | compartment | EC | gene rule | PMID
Udp-N-Acetylmuramoyl-L-Alanyl-D-Glutamyl-L-Lysine:Alanyl-D-Alanine Ligase (Adp-Forming) | UDP-N-acetylmuramoyl-L-alanyl-D-glutamyl-L-lysine + ATP + Ala-Ala <-> UDP-N-acetylmuramoyl-L-alanyl-D-glutamyl-L-lysyl-D-alanyl-D-alanine + ADP + Phosphate + H+ | cytosol | 6.3.2.10 | net:Neut_0908 or cpn:CPn0899 | -
Udpmurac(Oyl-L-Ala-D-Gamma-Glu-L-Lys-D-Ala-D-Ala):Undecaprenyl-Phosphate Phospho-N-Acetylmuramoyl-Pentapeptide-Transferase | UDPMurAc(oyl-L-Ala-D-gamma-Glu-L-Lys-D-Ala-D-Ala) + Undecaprenylphosphate <-> MurAc(oyl-L-Ala-D-gamma-Glu-L-Lys-D-Ala-D-Ala)-diphospho- undecaprenol + UMP | cytosol | 2.7.8.13 | cpn:CPn0900 | -
Udp-N-Acetylmuramoyl-L-Alanyl-Gamma-D-Glutamyl-Meso-2,6-Diaminopimeloyl-D-Alanyl-D-Alanine:Undecaprenyl-Phosphate Phospho-N-Acetylmuramoyl-Pentapeptide-Transferase | Undecaprenylphosphate + UDP-N-acetylmuramoyl-L-alanyl-D-glutamyl-6-carboxy-L-lysyl-D-alanyl- D-alanine <-> Undecaprenyl-diphospho-N-acetylmuramoyl-L-alanyl-D-glutamyl-meso-2-6-diaminopimeloyl-D-alanyl-D-alanine + UMP | cytosol | 2.7.8.13 | cpn:CPn0900 | -
Udp-N-Acetyl-D-Glucosamine:Undecaprenyl-Diphospho-N-Acetylmuramoyl-L-Alanyl-Gamma-D-Glutamyl-Meso-2,6-Diaminopimeloyl-D-Alanyl-D-Alanine 4-Beta-N-Acetylglucosaminlytransferase | Undecaprenyl-diphospho-N-acetylmuramoyl-L-alanyl-D-glutamyl-meso-2-6-diaminopimeloyl-D-alanyl-D-alanine + UDP-N-acetylglucosamine <-> Undecaprenyl-diphospho-N-acetylmuramoyl--N-acetylglucosamine-L-ala-D-glu-meso-2-6-diaminopimeloyl-D-ala-D-ala + UDP | cytosol | 2.4.1.227 | cpt:CpB0936 | -
Udp-N-Acetyl-D-Glucosamine:N-Acetyl-Alpha-D-Muramyl(Oyl-L-Ala-Gamma-D-Glu-L-Lys-D-Ala-D-Ala)-Diphosphoundecaprenol 4-Beta-N-Acetylglucosaminlytransferase | UDP-N-acetylglucosamine + MurAc(oyl-L-Ala-D-gamma-Glu-L-Lys-D-Ala-D-Ala)-diphospho- undecaprenol <-> Undecaprenyl-diphospho-N-acetylmuramoyl-(N-acetylglucosamine)-L-alanyl-gamma-D-glutamyl-L-lysyl-D-alanyl-D-alanine + UDP | cytosol | 2.4.1.227 | cpt:CpB0936 | -

Genes: net:Neut_0908, cpn:CPn0899, cpn:CPn0900, cpt:CpB0936